Path2Models BMID000000140355: Inositol phosphate metabolism
Organism: Escherichia coli (strain SMS-3-5 / SECEC)
7 reactions and 5 genes.
The model assigns no subsystems; reactions are grouped by the KEGG pathway of their KEGG reaction, so a group may be only a fragment of its pathway. Arrows are two-way because the pipeline did not curate directions.

1. D-glyceraldehyde-3-phosphate aldose-ketose-isomerase (MNXR5115_i), EC 5.3.1.1
   glycerone phosphate <=> D-glyceraldehyde 3-phosphate  (intracellular)
   Genes: EcSMS35_4359 or MetaCyc_GHHB_4353_MONOMER
   KEGG R01015

2. myo-inositol-hexakisphosphate 4-phosphohydrolase (MNXR6331_i), EC 3.1.3.26, 3.1.3.62
   H2O + 1D-myo-inositol hexakisphosphate <=> 1D-myo-inositol 1,2,3,5,6-pentakisphosphate(10-) + phosphate  (intracellular)
   Genes: EcSMS35_2136
   KEGG R03372

3. 1D-myo-Inositol 4-phosphate phosphohydrolase (MNXR3547_i), EC 3.1.3.25
   H2O + 1D-myo-inositol 4-phosphate(2-) <=> myo-inositol + phosphate  (intracellular)
   Genes: EcSMS35_2686 or MetaCyc_GHHB_2684_MONOMER
   KEGG R01186

4. 1D-myo-Inositol 3-phosphate phosphohydrolase (MNXR3546_i), EC 3.1.3.25
   H2O + 1D-myo-inositol 3-phosphate(2-) <=> myo-inositol + phosphate  (intracellular)
   Genes: EcSMS35_2686 or MetaCyc_GHHB_2684_MONOMER
   KEGG R01187

5. 1D-myo-Inositol 1-phosphate phosphohydrolase (MNXR3542_i), EC 3.1.3.25
   H2O + 1D-myo-inositol 1-phosphate(2-) <=> myo-inositol + phosphate  (intracellular)
   Genes: EcSMS35_2686
   KEGG R01185

6. 1D-myo-inositol-3-phosphate lyase (isomerizing) (MNXR60386_i), EC 5.5.1.4
   beta-D-glucose 6-phosphate(2-) <=> 1D-myo-inositol 3-phosphate(2-)  (intracellular)
   KEGG R07324

7. 1-Phosphatidyl-1D-myo-inositol-4,5-bisphosphate inositoltrisphosphohydrolase (MNXR54751_i), EC 3.1.4.11
   H2O + 1-phosphatidyl-1D-myo-inositol 3,4-bisphosphate <=> H(+) + 1D-myo-inositol 1,4,5-trisphosphate + 1,2-diacyl-sn-glycerol  (intracellular)
   KEGG R03435